AGORA2 Escherichia coli DEC7C: Unassigned
Organism: Escherichia coli DEC7C
5 reactions and 8 genes.

1. Propanoate:CoA ligase (AMP-forming) irreversible (r0318i)
   ATP + H+ + Propionate → Propinol adenylate + Diphosphate  (cytosol)
   Genes: ECDEC7C_RS02340 or WP_000078239.1

2. Propinol Adenylate:Coa Ligase (AMP-Forming) Ec:6.2.1.17 Ec:6.2.1.1 (r0220)
   Propinol adenylate + CoA ⇌ AMP + H+ + Propanoyl-CoA  (cytosol)
   Genes: ECDEC7C_RS02340 or WP_000078239.1

3. ATP:(R)-Glycerate 3-Phosphotransferase Ec:2.7.1.31 (r0339)
   ATP + D-glycerate → 3-Phospho-D-glycerate + ADP + H+  (cytosol)
   Genes: (WP_001299453.1 or ECDEC7C_RS21185) or (ECDEC7C_RS15215 or WP_000789751.1 or ECDEC7C_RS11165)

4. Isocitrate:NADP+ Oxidoreductase (Decarboxylating) Ec:1.1.1.42 (r0422)
   Isocitrate + NADP+ ⇌ oxalatosuccinate(3-) + H+ + NADPH  (cytosol)
   Genes: ECDEC7C_RS18055

5. Oxalosuccinate:NADP+ Oxidoreductase (Decarboxylating) Ec:1.1.1.42 (r0082)
   oxalatosuccinate(3-) + H+ → 2-Oxoglutarate + CO2  (cytosol)
   Genes: ECDEC7C_RS18055